Organism: Bos taurus
Category: Metabolite Pathway / Metabolic
Propagated by homology from SMP0032100

Description:
A triglyceride (TG, triacylglycerol, TAG, or triacylglyceride) is an ester derived from glycerol and three fatty acids. Triglycerides are the main constituents of body fat in humans and other animals, as well as vegetable fat. They are also present in the blood to enable the bidirectional transference of adipose fat and blood glucose from the liver, and are a major component of human skin oils. (Wikipedia) De novo biosynthesis of triglycerides is also known as the phosphatidic acid pathway, and it is mainly associated with the liver and adipose tissue. All membrane-localized enzymes are coloured dark green in the image. First, dihydroxyacetone phosphate (or glycerone phosphate) from glycolysis is used by the cytosolic enzyme glycerol-3-phosphate dehydrogenase [NAD(+)] to synthesize sn-glycerol 3-phosphate. Second, the mitochondrial outer membrane enzyme glycerol-3-phosphate acyltransferase esterifies an acyl-group to the sn-1 position of sn-glycerol 3-phosphate to form 1-acyl-sn-glycerol 3-phosphate (lysophosphatidic acid or LPA). The next three steps are localized to the endoplasmic reticulum membrane. The enzyme 1-acyl-sn-glycerol-3-phosphate acyltransferase converts LPA into phosphatidic acid (1,2-diacyl-sn-glycerol 3-phosphate) by esterifying an acyl-group to the sn-2 position of the glycerol backbone. Next, magnesium-dependent phosphatidate phosphatase catalyzes the conversion of phosphatidic acid into diacylglycerol. Last, the enzyme diacylglycerol O-acyltransferase synthesizes triacylglycerol from diacylglycerol and a fatty acyl-CoA.

Reactions among these elements:
1. Dihydroxyacetone phosphate + NADH => Glycerol 3-phosphate + NAD; catalysed by Glycerol-3-phosphate dehydrogenase [NAD(+)], cytoplasmic (GPD1)
2. Decanoyl-CoA + Glycerol 3-phosphate => Coenzyme A + LysoPA(10:0/0:0); catalysed by Glycerol-3-phosphate acyltransferase (GNPAT), glycerol-3-phosphate acyltransferase
3. LysoPA(10:0/0:0) + Isotridecanoyl-CoA => Coenzyme A + PA(10:0/i-13:0); catalysed by 1-Acyl-sn-glycerol-3-phosphate acyltransferase (AGPAT1)
4. PA(10:0/i-13:0) + Water => DG(10:0/i-13:0/0:0) + Phosphate; catalysed by Phosphatidate phosphatase
5. DG(10:0/i-13:0/0:0) + Heneicosanoyl-CoA => TG(10:0/i-13:0/21:0) + Coenzyme A; catalysed by Diacylglycerol O-acyltransferase

Proteins:
Glycerol-3-phosphate dehydrogenase [NAD(+)], cytoplasmic (GPD1, Q5EA88)

Metabolites:
Coenzyme A; Decanoyl-CoA; DG(10:0/i-13:0/0:0); Dihydroxyacetone phosphate; Glycerol 3-phosphate; Heneicosanoyl-CoA; Hydrogen Ion; Isotridecanoyl-CoA; LysoPA(10:0/0:0); NAD; NADH; PA(10:0/i-13:0); Phosphate; TG(10:0/i-13:0/21:0); Water

References:
PMID 16305752, PMID 16276094, PMID 11860120, PMID 19393038, PMID 11827942, PMID 12077321

Pathway: De Novo Triacylglycerol Biosynthesis TG(10:0/i-13:0/21:0) (SMP0158848)